Nitrogen metabolism in an organism or community that the file does not name
Subsystem of SRR9275182.asm1 (Gibbons-Lab/2021_microbiome_course_data), a genome-scale metabolic model of an organism or community that the file does not name. It holds 6 reactions and 3 genes.
The model file names no subsystems; reactions are grouped by the subsystem or pathway that their identifiers have in BiGG, VMH, KEGG or MetaCyc, so a group may be only a fragment of its pathway.

reaction | equation | compartment | EC | gene rule | PMID
ALLTN: Allantoinase | Allantoin + H2O => Allantoate + H+ | cytosol | 3.5.2.5 | - | -
H2CO3D: Carboxylic acid dissociation | CO2 + H2O <=> Carbonic acid | cytosol | - | k141_46_48 | -
NTRIR3pp: Nitrite Reductase (Ubiquinole-8, periplasm) | 2 H+ [periplasm] + Nitrite [periplasm] + 3 Ubiquinol-8 [cytosol] => 2 H2O [periplasm] + Ammonium [periplasm] + 3 Ubiquinone-8 [cytosol] | several | - | - | -
UGLYCH: Ureidoglycolate hydrolase | H2O + 2 H+ + (-)-Ureidoglycolate => CO2 + Glyoxylate + 2 Ammonium | cytosol | 3.5.1.116, 3.5.3.19 | - | -
GDH1: Glutamate dehydrogenase (NAD) | L-Glutamate + H2O + NAD+ <=> 2-Oxoglutarate + 2 H+ + NADH + Ammonia | cytosol | 1.4.1.2, 1.4.1.3, 1.4.1.4 | k141_46_26 | -
GLMS_syn: L-glutamate ferredoxin oxidoreductase | 2-Oxoglutarate + 2 Reduced ferredoxin + L-Glutamine + 2 H+ => 2 Oxidized ferredoxin + 2 L-Glutamate | cytosol | 1.4.7.1 | k141_45_36 | -

Genes: k141_46_26, k141_45_36, k141_46_48